One subsystem of AGORA2 Streptococcus anginosus SK1138, a genome-scale metabolic model of Streptococcus anginosus SK1138, version 2.01: 14 reactions and 17 genes.

1. NAD Kinase, EC 2.7.1.23
   ATP + NAD+ => ADP + H+ + NADP+  (cytosol)
   Genes: HMPREF1126_RS06795
   Rhea 18632; KEGG R00104; MetaNetX MNXR101882

2. NAD kinase (dTTP), EC 2.7.1.23
   dTTP + NAD+ => dTDP + H+ + NADP+  (cytosol)
   Genes: HMPREF1126_RS06795
   MetaNetX MNXR94325

3. nicotinamide-nucleotide adenylyltransferase, EC 2.7.7.1, 2.7.7.18
   ATP + H+ + NMN => NAD+ + Diphosphate  (cytosol)
   Genes: HMPREF1126_RS00755
   Rhea 21363; KEGG R00137; MetaNetX MNXR95841

4. NMN phosphatase, EC 3.1.3.2
   ADP + H+ + NMN => ATP + N-Ribosylnicotinamide  (cytosol)
   Genes: HMPREF1126_RS06700
   MetaNetX MNXR4644

5. Purine-Nucleoside Phosphorylase, EC 2.4.2.-, 2.4.2.1
   phosphate + N-Ribosylnicotinamide <=> H+ + Nicotinamide + alpha-D-Ribose 1-phosphate  (cytosol)
   Genes: (HMPREF1126_RS06170 or HMPREF1126_RS06165 or HMPREF1126_RS03920) or HMPREF1126_RS06165 or (WP_037567339.1 or WP_037567002.1 or WP_003042181.1)
   KEGG R02294; MetaNetX MNXR103048

6. nicotinamidase, EC 3.5.1.19
   H2O + Nicotinamide => Nicotinate + Ammonium  (cytosol)
   Genes: HMPREF1126_RS00805
   MetaNetX MNXR83458

7. NAPRTase, EC 2.4.2.11
   H+ + Nicotinate + 5-Phospho-alpha-D-ribose 1-diphosphate => Nicotinate D-ribonucleotide + Diphosphate  (cytosol)
   Genes: HMPREF1126_RS08945 or WP_003043504.1
   MetaNetX MNXR101910

8. Nicotinate-Nucleotide Adenylyltransferase, EC 2.7.7.1, 2.7.7.18
   ATP + H+ + Nicotinate D-ribonucleotide => Deamino-NAD+ + Diphosphate  (cytosol)
   Genes: 1161422.3.157_4.peg
   Rhea 22863; KEGG R03005; MetaNetX MNXR101978

9. NAD synthase (nh3), EC 6.3.1.5, 6.3.5.1
   ATP + Deamino-NAD+ + Ammonium => AMP + H+ + NAD+ + Diphosphate  (cytosol)
   Genes: 1161422.3.1811.peg
   Rhea 21191; KEGG R00189; MetaNetX MNXR101897

10. NAD Synthase (Glutamine-Hydrolysing), EC 6.3.5.1
   ATP + Deamino-NAD+ + L-glutamine + H2O => AMP + L-glutamate + H+ + NAD+ + Diphosphate  (cytosol)
   Genes: WP_003040876.1
   Rhea 24387; KEGG R00257; MetaNetX MNXR97678

11. Nicotinate-nucleotide dimethylbenzimidazole phosphoribosyltransferase, EC 2.4.2.21
   5,6-Dimethylbenzimidazole + Nicotinate D-ribonucleotide => N1-(5-Phospho-alpha-D-ribosyl)-5,6-dimethylbenzimidazole + H+ + Nicotinate  (cytosol)
   MetaNetX MNXR3837

12. nucleotide phosphatase, EC 2.4.2.1
   H+ + Nicotinate + alpha-D-Ribose 1-phosphate <=> Nicotinate D-ribonucleoside + phosphate  (cytosol)
   Genes: (HMPREF1126_RS03920 or HMPREF1126_RS06165 or HMPREF1126_RS06170) or (WP_003042181.1 or WP_037567339.1 or WP_037567002.1)
   MetaNetX MNXR3856

13. Nicotinate D-Ribonucleotide Phosphohydrolase, EC 3.1.3.-, 3.1.3.5
   H2O + Nicotinate D-ribonucleotide => Nicotinate D-ribonucleoside + phosphate  (cytosol)
   Genes: HMPREF1126_RS07450
   Rhea 30938; KEGG R03346; MetaNetX MNXR102027

14. NADH peroxidase
   Hydrogen peroxide + H+ + NADH => 2 H2O + NAD+  (cytosol)
   Genes: HMPREF1126_RS07770 or HMPREF1126_RS07770

Genes: HMPREF1126_RS06795, 1161422.3.1811.peg, WP_003040876.1, HMPREF1126_RS08945, WP_003043504.1, HMPREF1126_RS00755, HMPREF1126_RS06700, HMPREF1126_RS00805, 1161422.3.157_4.peg, HMPREF1126_RS03920, HMPREF1126_RS06165, HMPREF1126_RS06170, WP_003042181.1, WP_037567339.1, WP_037567002.1, HMPREF1126_RS07770, HMPREF1126_RS07450

Subsystem: NAD metabolism